Bacillus anthracis str. Ames SEED model (ModelSEED/ProjectNotebooks): Fermentations: Mixed acid
Organism: Bacillus anthracis str. Ames
3 reactions and 4 genes.

- ATP + Acetate + H+ ⇌ ADP + Acetylphosphate in the cytosol. ATP:acetate phosphotransferase (EC 2.7.2.1), encoded by peg.4516.
- NAD + Ethanol ⇌ NADH + H+ + Acetaldehyde in the cytosol. Ethanol:NAD+ oxidoreductase (EC 1.1.1.1), encoded by (peg.2437) or (peg.4246) or (peg.733).
- NAD + CoA + Acetaldehyde ⇌ NADH + Acetyl-CoA + H+ in the cytosol. acetaldehyde:NAD+ oxidoreductase (CoA-acetylating) (EC 1.2.1.10), encoded by peg.4246.

Genes: peg.4516, peg.2437, peg.4246, peg.733